One subsystem of BiGGr 562_52661, a genome-scale metabolic model of Escherichia coli (genome 562.52661): 118 reactions and 80 genes.
The model file names no subsystems; reactions are grouped by the subsystem or pathway that their identifiers have in BiGG, VMH, KEGG or MetaCyc, so a group may be only a fragment of its pathway.

- ATP(4-) [cytosol] + H2O [cytosol] + sulfate [periplasm] -> ADP(3-) [cytosol] + hydron [cytosol] + phosphate [cytosol] + sulfate [cytosol]. sulfate transport via ABC system (periplasm) (EC 3.6.3.25), encoded by (MCKCALFO_00146 and MCKCALFO_00145 and MCKCALFO_00147 and MCKCALFO_00144) or (MCKCALFO_02089 and MCKCALFO_02088 and MCKCALFO_02090) or (MCKCALFO_00147 and MCKCALFO_00146 and MCKCALFO_00145 and MCKCALFO_03422).
- hydron [periplasm] + nitrite [periplasm] <-> hydron [cytosol] + nitrite [cytosol]. nitrite transport in via proton symport, reversible (periplasm), encoded by MCKCALFO_01437 or MCKCALFO_03997.
- 2 chloride [periplasm] + hydron [cytosol] -> 2 chloride [cytosol] + hydron [periplasm]. chloride transport out via proton antiport (2:1) (periplasm), encoded by MCKCALFO_02673.
- hydron [periplasm] + potassium(1+) [periplasm] -> hydron [cytosol] + potassium(1+) [cytosol]. potassium transport in via proton symport (periplasm), encoded by (MCKCALFO_03489 and MCKCALFO_01292 and MCKCALFO_04076) or MCKCALFO_01404 or MCKCALFO_03606.
- 4 glutathionate(1-) + 2 hydron + selenite(2-) -> selenodiglutathione(2-) + glutathione disulfide(2-) + 3 H2O in the cytosol. selenate glutathione reductase, no gene assigned.
- selenodiglutathione(2-) + hydron + NADPH(4-) -> glutathioselenol(1-) + glutathionate(1-) + NADP(3-) in the cytosol. selenate glutathione reductase II, no gene assigned.
- glutathioselenol(1-) + NADPH(4-) -> glutathionate(1-) + NADP(3-) + selanide in the cytosol. selenate glutathione reductase III, no gene assigned.
- arsenate(3-) + 2 glutathionate(1-) -> arsenite(3-) + glutathione disulfide(2-) + H2O in the cytosol. arsenate reductase (EC 1.20.4.1), encoded by MCKCALFO_00095.
- 2 hydron [cytosol] + magnesium(2+) [periplasm] <-> 2 hydron [periplasm] + magnesium(2+) [cytosol]. magnesium (Mg+2) transport in/out via proton antiport (periplasm), no gene assigned.
- Ferroxamine minus Fe(3) [periplasm] + hydron [periplasm] -> Ferroxamine minus Fe(3) [extracellular space] + hydron [cytosol]. Ferroxamine (minus Fe3) secretion (to extracellular), no gene assigned.
- Ferroxamine minus Fe(3) + iron(3+) -> Generic ferrioxamine-Fe-III in the extracellular space. Ferroxamine Fe3-loading reaction (spontaneous), spontaneous (no gene).
- aerobactinate(3-) [cytosol] + hydron [periplasm] -> aerobactinate(3-) [periplasm] + hydron [cytosol]. aerobactin secretion (to periplasm), no gene assigned.
- enterobactin [periplasm] + hydron [periplasm] -> enterobactin [extracellular space] + hydron [cytosol]. enterochelin transport (secretion periplasm), encoded by MCKCALFO_04319.
- enterobactin + iron(3+) -> Fe-enterobactin in the extracellular space. Enterobactin Fe(III) binding (spontaneous), spontaneous (no gene).
- Fe(III)hydoxamate, unloaded [periplasm] + hydron [periplasm] -> Fe(III)hydoxamate, unloaded [extracellular space] + hydron [cytosol]. Fe(III)hydroxamate unloaded secretion (extracellular), no gene assigned.
- Fe(III)hydoxamate, unloaded + iron(3+) -> Fe(III)hydroxamate in the extracellular space. Fe(III) hydroxamate Fe-loading reaction (spontaneaous), spontaneous (no gene).
- Ferroxamine minus Fe(3) [cytosol] + hydron [periplasm] -> Ferroxamine minus Fe(3) [periplasm] + hydron [cytosol]. Ferroxamine (minus Fe3) secretion (to periplasm), no gene assigned.
- Ferrichrome minus Fe(III) [cytosol] + hydron [periplasm] -> Ferrichrome minus Fe(III) [periplasm] + hydron [cytosol]. Ferrichrome (minus Fe) secretion (to periplasm), no gene assigned.
- Ferrichrome minus Fe(III) [periplasm] + hydron [periplasm] -> Ferrichrome minus Fe(III) [extracellular space] + hydron [cytosol]. Ferrichrome (minus Fe) secretion (to extracellular), no gene assigned.
- Ferrichrome minus Fe(III) + iron(3+) -> Ferrichrome in the extracellular space. Ferrichrome Fe(III)-loading reaction (spontaneous), spontaneous (no gene).
- 4 iron(2+) + 4 hydron + dioxygen -> 4 iron(3+) + 2 H2O in the periplasm. ferroxidase (EC 1.16.3.1), encoded by MCKCALFO_02711 or MCKCALFO_04029.
- ATP(4-) [cytosol] + iron(3+) [periplasm] + H2O [cytosol] -> ADP(3-) [cytosol] + iron(3+) [cytosol] + hydron [cytosol] + phosphate [cytosol]. iron (III) transport via ABC system (periplasm to cytoplasm) (EC 3.6.3.30), no gene assigned.
- cadmium(2+) [cytosol] + hydron [periplasm] -> cadmium(2+) [periplasm] + hydron [cytosol]. cadmium (Cd+2) transport out via proton antiport (periplasm), encoded by MCKCALFO_03424 or MCKCALFO_02101.
- cadmium(2+) [periplasm] -> cadmium(2+) [cytosol]. cadmium (+2) transport in via permease (no H+), encoded by MCKCALFO_04312.
- ATP(4-) [cytosol] + cadmium(2+) [cytosol] + H2O [cytosol] -> ADP(3-) [cytosol] + cadmium(2+) [periplasm] + hydron [cytosol] + phosphate [cytosol]. Cadmium (Cd+2) ABC transporter (periplasm) (EC 3.6.3.3, 3.6.3.46), encoded by MCKCALFO_03902.
- iron(2+) [periplasm] + hydron [periplasm] -> iron(2+) [cytosol] + hydron [cytosol]. iron (II) transport in via proton symport (periplasm), encoded by MCKCALFO_00175.
- iron(2+) [cytosol] + hydron [periplasm] -> iron(2+) [periplasm] + hydron [cytosol]. iron (Fe+2) transport out via proton antiport (periplasm), encoded by MCKCALFO_03424.
- ATP(4-) [cytosol] + iron(2+) [periplasm] + H2O [cytosol] -> ADP(3-) [cytosol] + iron(2+) [cytosol] + hydron [cytosol] + phosphate [cytosol]. iron (II) transport via ABC system (periplasm), encoded by MCKCALFO_03960.
- iron(2+) [periplasm] -> iron(2+) [cytosol]. iron (+2) transport in via permease (no H+), encoded by MCKCALFO_04312.
- Coprogen unloaded (no Fe(III)) [cytosol] + hydron [periplasm] -> Coprogen unloaded (no Fe(III)) [periplasm] + hydron [cytosol]. Coprogen unloaded secretion, no gene assigned.
- Coprogen unloaded (no Fe(III)) [periplasm] + hydron [periplasm] -> Coprogen unloaded (no Fe(III)) [extracellular space] + hydron [cytosol]. Coprogen unloaded secretion (extracellular), no gene assigned.
- Coprogen unloaded (no Fe(III)) + iron(3+) -> Coprogen in the extracellular space. Coprogen Fe-loading reaction (spontaneaous), spontaneous (no gene).
- 3 hydron [periplasm] + 2 sodium(1+) [cytosol] -> 3 hydron [cytosol] + 2 sodium(1+) [periplasm]. sodium proton antiporter (H:NA is 1.5) (periplasm), encoded by MCKCALFO_01512.
- calcium(2+) [cytosol] + sodium(1+) [periplasm] <-> calcium(2+) [periplasm] + sodium(1+) [cytosol]. calcium / sodium antiporter (1:1), encoded by MCKCALFO_04167.
- 2 hydron [periplasm] + sodium(1+) [cytosol] -> 2 hydron [cytosol] + sodium(1+) [periplasm]. sodium proton antiporter (H:NA is 2) (periplasm), encoded by MCKCALFO_02822.
- hydron [periplasm] + sodium(1+) [cytosol] -> hydron [cytosol] + sodium(1+) [periplasm]. sodium transport out via proton antiport (cytoplasm to periplasm), encoded by MCKCALFO_02012 or MCKCALFO_01445.
- hydron [periplasm] + zinc(2+) [cytosol] -> hydron [cytosol] + zinc(2+) [periplasm]. zinc (Zn+2) transport out via proton antiport (periplasm), encoded by MCKCALFO_03424 or MCKCALFO_02101.
- ATP(4-) [cytosol] + H2O [cytosol] + zinc(2+) [periplasm] -> ADP(3-) [cytosol] + hydron [cytosol] + phosphate [cytosol] + zinc(2+) [cytosol]. zinc (Zn+2) transport via ABC system (periplasm) (EC 3.6.3.5), encoded by MCKCALFO_00853 and MCKCALFO_00854 and MCKCALFO_00855.
- ATP(4-) [cytosol] + H2O [cytosol] + zinc(2+) [cytosol] -> ADP(3-) [cytosol] + hydron [cytosol] + phosphate [cytosol] + zinc(2+) [periplasm]. Zinc (Zn+2) ABC transporter, efflux (periplasm) (EC 3.6.3.5), encoded by MCKCALFO_03902.
- zinc(2+) [periplasm] -> zinc(2+) [cytosol]. zinc transport in via permease (no H+), encoded by MCKCALFO_04312.
- hydron [periplasm] + potassium(1+) [cytosol] -> hydron [cytosol] + potassium(1+) [periplasm]. potassium transport out via proton antiport (periplasm), encoded by MCKCALFO_04014 or MCKCALFO_02793 or MCKCALFO_01445 or MCKCALFO_02012.
- ATP(4-) [cytosol] + H2O [cytosol] + potassium(1+) [periplasm] -> ADP(3-) [cytosol] + hydron [cytosol] + potassium(1+) [cytosol] + phosphate [cytosol]. Potassium ABC transporter (periplasm) (EC 3.6.3.10, 3.6.3.12), encoded by MCKCALFO_02155 and MCKCALFO_02156 and MCKCALFO_02157.
- Fe(III)hydoxamate, unloaded [cytosol] + hydron [periplasm] -> Fe(III)hydoxamate, unloaded [periplasm] + hydron [cytosol]. Fe(III)hydroxamate unloaded secretion, no gene assigned.
- hydron [periplasm] + mercury(2+) [cytosol] -> hydron [cytosol] + mercury(2+) [periplasm]. mercury (Hg+2) transport out via proton antiport (periplasm), encoded by MCKCALFO_03424.
- hydron [periplasm] + sulfate [periplasm] -> hydron [cytosol] + sulfate [cytosol]. sulfate transport in via proton symport (periplasm to cytoplasm), encoded by MCKCALFO_00155.
- 4 copper(1+) + 4 hydron + dioxygen -> 4 copper(2+) + 2 H2O in the periplasm. Cuprous Oxidase (Cu+1) (EC 1.16.3), encoded by MCKCALFO_02711.
- copper(2+) [periplasm] -> copper(2+) [cytosol]. copper transport in via permease (no H+), encoded by MCKCALFO_04312.
- ATP(4-) [cytosol] + copper(2+) [cytosol] + H2O [cytosol] -> ADP(3-) [cytosol] + copper(2+) [periplasm] + hydron [cytosol] + phosphate [cytosol]. Copper (Cu+2) ABC transporter (periplasm) (EC 3.6.3, 3.6.3.4), encoded by MCKCALFO_03902.
- cobalt(2+) [cytosol] + hydron [periplasm] -> cobalt(2+) [periplasm] + hydron [cytosol]. cobalt (Co+2) transport out via proton antiport (periplasm), encoded by MCKCALFO_02101 or MCKCALFO_03424.
- cobalt(2+) [periplasm] -> cobalt(2+) [cytosol]. cobalt transport in via permease (no H+), encoded by MCKCALFO_04312 or MCKCALFO_03540.
- ATP(4-) [cytosol] + cobalt(2+) [cytosol] + H2O [cytosol] -> ADP(3-) [cytosol] + cobalt(2+) [periplasm] + hydron [cytosol] + phosphate [cytosol]. Cobalt (Co+2) ABC transporter (periplasm), encoded by MCKCALFO_03902.
- calcium(2+) [cytosol] + hydron [periplasm] -> calcium(2+) [periplasm] + hydron [cytosol]. calcium (Ca+2) transport out via proton antiport (periplasm), encoded by MCKCALFO_01445.
- hydron [periplasm] + nickel(2+) [cytosol] -> hydron [cytosol] + nickel(2+) [periplasm]. nickle (Ni+2) transport out via proton antiport (periplasm), encoded by MCKCALFO_03424 or MCKCALFO_02101.
- ATP(4-) [cytosol] + H2O [cytosol] + nickel(2+) [periplasm] -> ADP(3-) [cytosol] + hydron [cytosol] + nickel(2+) [cytosol] + phosphate [cytosol]. nickel transport via ABC system (uptake, periplasm) (EC 3.6.3.24), encoded by (MCKCALFO_03891 and MCKCALFO_03895 and MCKCALFO_03892 and MCKCALFO_03894 and MCKCALFO_03893) or MCKCALFO_03049.
- ATP(4-) [cytosol] + H2O [cytosol] + nickel(2+) [cytosol] -> ADP(3-) [cytosol] + hydron [cytosol] + nickel(2+) [periplasm] + phosphate [cytosol]. Nickle (Ni+2) ABC transporter (periplasm) (EC 3.6.3.24), encoded by MCKCALFO_03902.
- nickel(2+) [periplasm] -> nickel(2+) [cytosol]. nickel (+2) transport in via permease (no H+), encoded by MCKCALFO_03540.
- hydron [periplasm] + manganese(2+) [cytosol] -> hydron [cytosol] + manganese(2+) [periplasm]. manganese (Mn+2) transport out via proton antiport (periplasm), encoded by MCKCALFO_03424 or MCKCALFO_02101.
- manganese(2+) [periplasm] -> manganese(2+) [cytosol]. manganese transport in via permease (no H+), encoded by MCKCALFO_04312.
- hydron [periplasm] + phosphate [periplasm] -> hydron [cytosol] + phosphate [cytosol]. phosphate reversible transport via symport (periplasm), encoded by MCKCALFO_03876 or MCKCALFO_04376.
- nitrite [cytosol] + nitrate [periplasm] -> nitrite [periplasm] + nitrate [cytosol]. nitrate transport in via nitrite antiport (periplasm), encoded by MCKCALFO_01437 or MCKCALFO_01185.
- Thiosulfate [periplasm] + ATP(4-) [cytosol] + H2O [cytosol] -> Thiosulfate [cytosol] + ADP(3-) [cytosol] + hydron [cytosol] + phosphate [cytosol]. Thiosulfate transport via ABC system (periplasm), encoded by (MCKCALFO_00146 and MCKCALFO_00147 and MCKCALFO_00145 and MCKCALFO_03422) or (MCKCALFO_00147 and MCKCALFO_00144 and MCKCALFO_00145 and MCKCALFO_00146).
- Generic ferrioxamine-Fe-III [periplasm] + ATP(4-) [cytosol] + H2O [cytosol] -> Generic ferrioxamine-Fe-III [cytosol] + ADP(3-) [cytosol] + hydron [cytosol] + phosphate [cytosol]. Ferroxamine transport via ABC system (periplasm), encoded by MCKCALFO_02676 and MCKCALFO_02675 and MCKCALFO_02677.
- 2 Generic ferrioxamine-Fe-III + FADH2(2-) -> FAD + 2 Ferroxamine minus Fe(3) + 2 iron(2+) + 2 hydron in the cytosol. Ferroxamine reductase, encoded by MCKCALFO_02877.
- 2 Generic ferrioxamine-Fe-III + FMNH2(2-) -> 2 Ferroxamine minus Fe(3) + FMN + 2 iron(2+) + 2 hydron in the cytosol. Ferroxamine reductase, encoded by MCKCALFO_02877.
- 2 Generic ferrioxamine-Fe-III + 1,5-dihydroriboflavin -> 2 Ferroxamine minus Fe(3) + 2 iron(2+) + 2 hydron + riboflavin in the cytosol. Ferroxamine reductase, encoded by MCKCALFO_02877.
- Fe-enterobactin [periplasm] + ATP(4-) [cytosol] + H2O [cytosol] -> Fe-enterobactin [cytosol] + ADP(3-) [cytosol] + hydron [cytosol] + phosphate [cytosol]. Fe-enterobactin transport via ABC system (periplasm), encoded by MCKCALFO_02263 and MCKCALFO_02260 and MCKCALFO_02262 and MCKCALFO_02264.
- 2 Fe-enterobactin + FADH2(2-) -> FAD + 2 enterobactin + 2 iron(2+) + 2 hydron in the cytosol. Fe-enterobactin reduction (Fe(III)-unloading), no gene assigned.
- enterobactin + 3 H2O -> 3 N-(2,3-dihydroxybenzoyl)-L-serinate + 3 hydron in the cytosol. Enterochelin Esterase (EC 3.1.1), encoded by MCKCALFO_02270.
- 2 Fe-enterobactin + 1,5-dihydroriboflavin -> 2 enterobactin + 2 iron(2+) + 2 hydron + riboflavin in the cytosol. Fe-enterobactin reduction (Fe(III)-unloading), no gene assigned.
- 2 Fe-enterobactin + FMNH2(2-) -> FMN + 2 enterobactin + 2 iron(2+) + 2 hydron in the cytosol. Fe-enterobactin reduction (Fe(III)-unloading), no gene assigned.
- Fe-enterobactin + H2O -> 2-3-dihydroxybenzoylserine trimer-Fe-III in the cytosol. Enterochelin Esterase (Fe containing), encoded by MCKCALFO_02270.
- 2 2-3-dihydroxybenzoylserine trimer-Fe-III + NADPH(4-) -> 2 2-3-dihydroxybenzoylserine trimer + 2 iron(2+) + 3 hydron + NADP(3-) in the cytosol. Fe(III)-(2,3-dihydroxybenzoylserine)3 reductase via NADPH, encoded by MCKCALFO_04283.
- 2 Fe-enterobactin + NADPH(4-) -> 2 enterobactin + 2 iron(2+) + hydron + NADP(3-) in the cytosol. Fe-enterobactin reduction via nadph, encoded by MCKCALFO_04283.
- Ferrichrome [periplasm] + ATP(4-) [cytosol] + H2O [cytosol] -> Ferrichrome [cytosol] + ADP(3-) [cytosol] + hydron [cytosol] + phosphate [cytosol]. Ferrichrome transport via ABC system (periplasm), encoded by MCKCALFO_02675 and MCKCALFO_02676 and MCKCALFO_02677.
- 2 Ferrichrome + FADH2(2-) -> FAD + 2 Ferrichrome minus Fe(III) + 2 iron(2+) + 2 hydron in the cytosol. Ferrichrome reductase, no gene assigned.
- 2 Ferrichrome + FMNH2(2-) -> 2 Ferrichrome minus Fe(III) + FMN + 2 iron(2+) + 2 hydron in the cytosol. Ferrichrome reductase, no gene assigned.
- 2 Ferrichrome + 1,5-dihydroriboflavin -> 2 Ferrichrome minus Fe(III) + 2 iron(2+) + 2 hydron + riboflavin in the cytosol. Ferrichrome reductase, no gene assigned.
- Fe(III)dicitrate [periplasm] + ATP(4-) [cytosol] + H2O [cytosol] -> ADP(3-) [cytosol] + 2 citrate(3-) [cytosol] + iron(3+) [cytosol] + hydron [cytosol] + phosphate [cytosol]. Iron transport from ferric-dicitrate via ABC system (periplasm), encoded by MCKCALFO_02998 and MCKCALFO_02997 and MCKCALFO_02996 and MCKCALFO_02995.
- Thiosulfate + hydrogen cyanide -> hydron + sulfite + thiocyanate in the periplasm. Cyanide sulfurtransferase (periplasmic), encoded by MCKCALFO_01282.
- ATP(4-) [cytosol] + copper(1+) [cytosol] + H2O [cytosol] -> ADP(3-) [cytosol] + copper(1+) [periplasm] + hydron [cytosol] + phosphate [cytosol]. Copper (Cu +1) ABC transporter (periplasm) (EC 3.6.3.54), encoded by MCKCALFO_02348.
- ATP(4-) [cytosol] + H2O [cytosol] + mercury(2+) [cytosol] -> ADP(3-) [cytosol] + hydron [cytosol] + mercury(2+) [periplasm] + phosphate [cytosol]. Mercury (Hg+2) ABC transporter (periplasm), encoded by MCKCALFO_03902.
- 2 Aerobactin + FADH2(2-) -> FAD + 2 aerobactinate(3-) + 2 iron(2+) + 2 hydron in the cytosol. Aerobactin reductase, no gene assigned.
- 2 Aerobactin + FMNH2(2-) -> FMN + 2 aerobactinate(3-) + 2 iron(2+) + 2 hydron in the cytosol. Aerobactin reductase, no gene assigned.
- 2 Aerobactin + 1,5-dihydroriboflavin -> 2 aerobactinate(3-) + 2 iron(2+) + 2 hydron + riboflavin in the cytosol. Aerobactin reductase, no gene assigned.
- silver(1+) [cytosol] + hydron [extracellular space] -> silver(1+) [extracellular space] + hydron [cytosol]. silver transport out via proton antiport, encoded by MCKCALFO_02294 and MCKCALFO_02292 and MCKCALFO_02293 and MCKCALFO_02291.
- 2 Coprogen + FADH2(2-) -> 2 Coprogen unloaded (no Fe(III)) + FAD + 2 iron(2+) + 2 hydron in the cytosol. Coprogen(Fe(III)) reductase, no gene assigned.
- 2 Coprogen + FMNH2(2-) -> 2 Coprogen unloaded (no Fe(III)) + FMN + 2 iron(2+) + 2 hydron in the cytosol. Coprogen(Fe(III)) reductase, no gene assigned.
- 2 Coprogen + 1,5-dihydroriboflavin -> 2 Coprogen unloaded (no Fe(III)) + 2 iron(2+) + 2 hydron + riboflavin in the cytosol. Coprogen(Fe(III)) reductase, no gene assigned.
- ammonium [periplasm] <-> ammonium [cytosol]. ammonia reversible transport (periplasm), encoded by MCKCALFO_02383.
- ATP(4-) [cytosol] + H2O [cytosol] + phosphate [periplasm] -> ADP(3-) [cytosol] + hydron [cytosol] + 2 phosphate [cytosol]. phosphate transport via ABC system (uptake, periplasm) (EC 3.6.3.27), encoded by MCKCALFO_03628 and MCKCALFO_03626 and MCKCALFO_03625 and MCKCALFO_03627.
- ATP(4-) [cytosol] + H2O [cytosol] + tungstate [periplasm] -> ADP(3-) [cytosol] + hydron [cytosol] + phosphate [cytosol] + tungstate [cytosol]. tungstate transport via ABC system (periplasm) (EC 3.6.3.55), encoded by MCKCALFO_02089 and MCKCALFO_02088 and MCKCALFO_02090.
- ATP(4-) [cytosol] + H2O [cytosol] + molybdate [periplasm] -> ADP(3-) [cytosol] + hydron [cytosol] + molybdate [cytosol] + phosphate [cytosol]. molybdate transport via ABC system (periplasm) (EC 3.6.3.29), encoded by (MCKCALFO_02089 and MCKCALFO_02088 and MCKCALFO_02090) or (MCKCALFO_00147 and MCKCALFO_00146 and MCKCALFO_00145 and MCKCALFO_03422) or (MCKCALFO_00144 and MCKCALFO_00147 and MCKCALFO_00146 and MCKCALFO_00145).
- ATP(4-) [cytosol] + H2O [cytosol] + magnesium(2+) [periplasm] -> ADP(3-) [cytosol] + hydron [cytosol] + magnesium(2+) [cytosol] + phosphate [cytosol]. Magnesium (Mg+2) ABC transporter (ubtake, periplasm) (EC 3.6.3.2), encoded by MCKCALFO_03049.
- Fe(III)hydroxamate [periplasm] + ATP(4-) [cytosol] + H2O [cytosol] -> Fe(III)hydroxamate [cytosol] + ADP(3-) [cytosol] + hydron [cytosol] + phosphate [cytosol]. Ferric-dicitrate transport via ABC system (periplasm), encoded by MCKCALFO_02677 and MCKCALFO_02676 and MCKCALFO_02675.
- 2 Fe(III)hydroxamate + FMNH2(2-) -> 2 Fe(III)hydoxamate, unloaded + FMN + 2 iron(2+) + 2 hydron in the cytosol. Fe(III)hydroxamate reductase, no gene assigned.
- 2 Fe(III)hydroxamate + 1,5-dihydroriboflavin -> 2 Fe(III)hydoxamate, unloaded + 2 iron(2+) + 2 hydron + riboflavin in the cytosol. Fe(III)hydroxamate reductase, no gene assigned.
- 2 Fe(III)hydroxamate + FADH2(2-) -> FAD + 2 Fe(III)hydoxamate, unloaded + 2 iron(2+) + 2 hydron in the cytosol. Fe(III)hydroxamate reductase, no gene assigned.
- magnesium(2+) [periplasm] -> magnesium(2+) [cytosol]. magnesium (+2) transport in via diffusion, encoded by MCKCALFO_03540.
- 2-3-dihydroxybenzoylserine trimer-Fe-III [periplasm] + ATP(4-) [cytosol] + H2O [cytosol] -> 2-3-dihydroxybenzoylserine trimer-Fe-III [cytosol] + ADP(3-) [cytosol] + hydron [cytosol] + phosphate [cytosol]. 23dhbsz3 Fe III transport via ABC system periplasm, encoded by MCKCALFO_02264 and MCKCALFO_02263 and MCKCALFO_02262 and MCKCALFO_02260.
- ATP(4-) [cytosol] + H2O [cytosol] + selenate [periplasm] -> ADP(3-) [cytosol] + hydron [cytosol] + phosphate [cytosol] + selenate [cytosol]. selenatenate transport via ABC system (periplasm), encoded by (MCKCALFO_00146 and MCKCALFO_00147 and MCKCALFO_00144 and MCKCALFO_00145) or (MCKCALFO_00146 and MCKCALFO_00147 and MCKCALFO_03422 and MCKCALFO_00145).
- menaquinol-8 + selenate -> H2O + menaquinone-8 + selenite(2-) in the cytosol. selenate reductase, encoded by MCKCALFO_01122.
- chloride [periplasm] -> chloride [cytosol]. chloride ion transport in via diffusion (periplasm), encoded by MCKCALFO_01117.
- phosphate [cytosol] -> phosphate [periplasm]. phosphate export via facillated diffusion (periplasm), encoded by MCKCALFO_03315.
- 2 Fe(III)dicitrate + NADPH(4-) -> 4 citrate(3-) + 2 iron(2+) + hydron + NADP(3-) in the cytosol. Ferric-dicitrate reductase via nadph, encoded by MCKCALFO_04283.
- acetyl-CoA(4-) + (aminomethyl)phosphonate(1-) -> (acetamidomethyl)phosphonate(1-) + coenzyme A(4-) in the cytosol. aminoalkylphosphonate N-acetyltransferase, encoded by MCKCALFO_03213.
- ATP(4-) [cytosol] + H2O [cytosol] + selenite(2-) [periplasm] -> ADP(3-) [cytosol] + hydron [cytosol] + phosphate [cytosol] + selenite(2-) [cytosol]. selenite ABC transporter (periplasm), encoded by (MCKCALFO_00146 and MCKCALFO_00147 and MCKCALFO_00144 and MCKCALFO_00145) or (MCKCALFO_00146 and MCKCALFO_00147 and MCKCALFO_03422 and MCKCALFO_00145).
- dioxygen [periplasm] <-> dioxygen [cytosol]. o2 transport via diffusion (periplasm), spontaneous (no gene).
- hydrogen sulfide + 2 dioxygen -> 2 hydron + sulfate in the cytosol. Hydrogen sulfide oxidation, no gene assigned.
- FMNH2(2-) + isethionate + dioxygen -> FMN + (Z)-1,2-ethenediol + H2O + hydron + sulfite in the cytosol. FMNH2-dependent monooxygenase, encoded by MCKCALFO_01772.
- ethanesulfonate + FMNH2(2-) + dioxygen -> FMN + acetaldehyde + H2O + hydron + sulfite in the cytosol. FMNH2-dependent monooxygenase (ethanesulfonate), encoded by MCKCALFO_01772.
- butane-1-sulfonate + FMNH2(2-) + dioxygen -> FMN + butanal + H2O + hydron + sulfite in the cytosol. FMNH2-dependent monooxygenase (butanesulfonate), encoded by MCKCALFO_01772.
- FMNH2(2-) + dioxygen + sulfonatoacetate -> FMN + glyoxylate + H2O + hydron + sulfite in the cytosol. FMNH2-dependent monooxygenase (sulfoacetate), encoded by MCKCALFO_01772.
- FMNH2(2-) + methanesulfonate + dioxygen -> FMN + formaldehyde + H2O + hydron + sulfite in the cytosol. FMNH2-dependent monooxygenase (methanesulfonate), encoded by MCKCALFO_01772.
- nitric oxide [periplasm] <-> nitric oxide [cytosol]. NO transport (diffusion), spontaneous (no gene).
- dinitrogen oxide [periplasm] <-> dinitrogen oxide [cytosol]. nitrious oxide transport (diffusion), spontaneous (no gene).
- aerobactinate(3-) + iron(3+) -> Aerobactin in the extracellular space. Aerobactin Fe-loading reaction (spontaneous), spontaneous (no gene).
- sulfur dioxide [periplasm] <-> sulfur dioxide [cytosol]. SO2 transport via diffusion (periplasm), spontaneous (no gene).
- 2 citrate(3-) + iron(3+) -> Fe(III)dicitrate in the extracellular space. Dicitrate Fe(III) binding (spontaneous), spontaneous (no gene).

Subsystem: Inorganic Ion Transport and Metabolism